Folate Metabolism in an organism or community that the file does not name
Subsystem of tmpcompute (MatheusAmorim7/archivesforfastcore), a genome-scale metabolic model of an organism or community that the file does not name. It holds 6 reactions.
The model file names no subsystems; reactions are grouped by the subsystem or pathway that their identifiers have in BiGG, VMH, KEGG or MetaCyc, so a group may be only a fragment of its pathway.

reaction | equation | compartment | EC | gene rule | PMID
Dihydrofolate:NADP+ oxidoreductase One carbon pool by folate / Folate biosynthesis EC:1.5.1.3 | Dihydrofolate(m) + NADP+(m) <-> Folate(m) + NADPH(m) | mito | 1.5.1.3 | - | -
r0792 | 5-Methyl-THF(c) + NAD+(c) <-> 5,10-Methylene-THF(c) + NADH(c) | cyto | - | - | -
r0224 | THF(c) + NAD+(c) <-> Dihydrofolate(c) + NADH(c) | cyto | - | - | -
Dihydrofolate:NAD+ oxidoreductase Folate biosynthesis EC:1.5.1.3 | Dihydrofolate(c) + NAD+(c) <-> Folate(c) + NADH(c) | cyto | 1.5.1.3 | - | -
Folylpolyglutamyl synthetase EC:6.3.2.17 | 6 Glutamate(c) + THF(c) + 6 ATP(c) + 6 H2O(c) -> 6 Pi(c) + 6 ADP(c) + THF-hexaglutamate(c) | cyto | - | - | -
Gamma-glutamyl hydrolase EC:3.4.19.9 | THF-hexaglutamate(c) -> 6 Glutamate(c) + THF(c) | cyto | - | - | -